A KEGG organism pathway
Organism: Pseudomonas aeruginosa PA1 (Prokaryotes > Bacteria > other Gammaproteobacteria > Pseudomonas)
The steps and any description are KEGG's general ones. This genome's genes are matched to them by orthology.

## Genes
- PA1S_28285: 5-formyltetrahydrofolate cyclo-ligase [K01934; EC 6.3.3.2]
- PA1S_01770: diacylglycerol kinase [K00287; EC 1.5.1.3]
- glyA (PA1S_13390): serine hydroxymethyltransferase [K00600; EC 2.1.2.1]
- glyA (PA1S_24945): serine hydroxymethyltransferase [K00600; EC 2.1.2.1]
- glyA (PA1S_29255): serine hydroxymethyltransferase [K00600; EC 2.1.2.1]
- PA1S_01730: thymidylate synthase [K00560; EC 2.1.1.45]
- PA1S_16735: methionine synthase [K00548; EC 2.1.1.13]

The pathway described above: Folate transport and metabolism - Pseudomonas aeruginosa PA1
KEGG pathway paep04981
Class: Organismal Systems > Digestive system
